Pathway: Biosynthesis of cofactors - Stereum hirsutum (part 1 of 2)
KEGG pathway shs01240
Organism: Stereum hirsutum (Eukaryotes > Fungi > Basidiomycetes > Agaricomycetes)
Genes are placed on KEGG's reference pathway by orthology. The organism may not use every step.
Class: Pathway map

Heme biosynthesis, animals and fungi, glycine => heme (module M00868, complete in this genome)
1. Glycine => 5-Aminolevulinate. Succinyl-CoA + Glycine <=> 5-Aminolevulinate + CoA + CO2 (R00830, EC 2.3.1.37). Catalysed by 5-aminolevulinate synthase: STEHIDRAFT_120398.
2. 5-Aminolevulinate => Porphobilinogen. 2 5-Aminolevulinate <=> Porphobilinogen + 2 H2O (R00036, EC 4.2.1.24). Catalysed by porphobilinogen synthase: STEHIDRAFT_118849.
3. Porphobilinogen => Hydroxymethylbilane. 4 Porphobilinogen + H2O <=> Hydroxymethylbilane + 4 Ammonia (R00084, EC 2.5.1.61). Catalysed by hydroxymethylbilane synthase: STEHIDRAFT_157864, STEHIDRAFT_88841.
4. Hydroxymethylbilane => Uroporphyrinogen III. Hydroxymethylbilane <=> Uroporphyrinogen III + H2O (R03165, EC 4.2.1.75). Catalysed by uroporphyrinogen-III synthase: STEHIDRAFT_142959.
5. Uroporphyrinogen III => Coproporphyrinogen III. Uroporphyrinogen III <=> Coproporphyrinogen III + 4 CO2 (R03197, EC 4.1.1.37). Catalysed by uroporphyrinogen decarboxylase: STEHIDRAFT_80910.
6. Coproporphyrinogen III => Protoporphyrinogen IX. Coproporphyrinogen III + Oxygen <=> Protoporphyrinogen IX + 2 CO2 + 2 H2O (R03220, EC 1.3.3.3). Catalysed by coproporphyrinogen III oxidase: STEHIDRAFT_106206, STEHIDRAFT_80480.
7. Protoporphyrinogen IX => Protoporphyrin. Protoporphyrinogen IX + 3 Oxygen <=> Protoporphyrin + 3 Hydrogen peroxide (R03222, EC 1.3.3.4). Catalysed by protoporphyrinogen/coproporphyrinogen III oxidase: STEHIDRAFT_119684.
8. Protoporphyrin => Heme. Protoporphyrin + Fe2+ <=> Heme + 2 H+ (R00310, EC 4.98.1.1). Catalysed by protoporphyrin/coproporphyrin ferrochelatase: STEHIDRAFT_63762.

Ubiquinone biosynthesis, eukaryotes, 4-hydroxybenzoate + polyprenyl-PP => ubiquinone (module M00128, complete in this genome)
1. 4-Hydroxybenzoate + all-trans-Polyprenyl diphosphate => 4-Hydroxy-3-polyprenylbenzoate. all-trans-Polyprenyl diphosphate + 4-Hydroxybenzoate <=> 4-Hydroxy-3-polyprenylbenzoate + Diphosphate (R05000, EC 2.5.1.39). Catalysed by 4-hydroxybenzoate polyprenyltransferase: STEHIDRAFT_144301, STEHIDRAFT_53846, STEHIDRAFT_62522, STEHIDRAFT_63208, STEHIDRAFT_96173.
2. 4-Hydroxy-3-polyprenylbenzoate => 3,4-Dihydroxy-5-polyprenylbenzoate. 4-Hydroxy-3-polyprenylbenzoate + 2 Reduced [2Fe-2S] ferredoxin + Oxygen + 2 H+ <=> 3,4-Dihydroxy-5-polyprenylbenzoate + 2 Oxidized [2Fe-2S] ferredoxin + H2O (R08770, EC 1.14.15.45). Catalysed by 4-hydroxy-3-polyprenylbenzoate 5-hydroxylase / 2-methoxy-6-polyprenylphenol 4-hydroxylase: STEHIDRAFT_121516.
3. 3,4-Dihydroxy-5-polyprenylbenzoate => 3-Methoxy-4-hydroxy-5-polyprenylbenzoate. 3,4-Dihydroxy-5-polyprenylbenzoate + S-Adenosyl-L-methionine <=> 3-Methoxy-4-hydroxy-5-polyprenylbenzoate + S-Adenosyl-L-homocysteine (R08771, EC 2.1.1.114). Catalysed by polyprenyldihydroxybenzoate methyltransferase / 3-demethylubiquinol 3-O-methyltransferase: STEHIDRAFT_168822.
4. 3-Methoxy-4-hydroxy-5-polyprenylbenzoate => 2-Polyprenyl-6-methoxyphenol. 3-Methoxy-4-hydroxy-5-polyprenylbenzoate <=> 2-Polyprenyl-6-methoxyphenol + CO2 (R08772, EC 4.1.1.130). Catalysed by 4-hydroxy-3-methoxy-5-polyprenylbenzoate decarboxylase: STEHIDRAFT_38998.
5. 2-Polyprenyl-6-methoxyphenol => 2-Methoxy-6-all-trans-polyprenyl-1,4-benzoquinol. 2-Polyprenyl-6-methoxyphenol + 2 Reduced [2Fe-2S] ferredoxin + Oxygen + 2 H+ <=> 2-Methoxy-6-all-trans-polyprenyl-1,4-benzoquinol + 2 Oxidized [2Fe-2S] ferredoxin + H2O (R13426, EC 1.14.15.46). Catalysed by 4-hydroxy-3-polyprenylbenzoate 5-hydroxylase / 2-methoxy-6-polyprenylphenol 4-hydroxylase: STEHIDRAFT_121516.
6. 2-Methoxy-6-all-trans-polyprenyl-1,4-benzoquinol => 5-Methoxy-2-methyl-3-(all-trans-polyprenyl)benzene-1,4-diol. S-Adenosyl-L-methionine + 2-Methoxy-6-all-trans-polyprenyl-1,4-benzoquinol <=> S-Adenosyl-L-homocysteine + 5-Methoxy-2-methyl-3-(all-trans-polyprenyl)benzene-1,4-diol (R09737, EC 2.1.1.201). Catalysed by 2-methoxy-6-polyprenyl-1,4-benzoquinol methylase: STEHIDRAFT_125200.
7. 5-Methoxy-2-methyl-3-(all-trans-polyprenyl)benzene-1,4-diol => 2-Polyprenyl-3-methyl-6-methoxy-1,4-benzoquinone. Reaction R13456. No gene is listed for this step.
8. 2-Polyprenyl-3-methyl-6-methoxy-1,4-benzoquinone => 2-Polyprenyl-3-methyl-5-hydroxy-6-methoxy-1,4-benzoquinone. 2-Polyprenyl-3-methyl-6-methoxy-1,4-benzoquinone + NADH + Oxygen <=> 2-Polyprenyl-3-methyl-5-hydroxy-6-methoxy-1,4-benzoquinone + NAD+ + H2O (R13408, EC 1.14.13.253). Catalysed by 3-demethoxyubiquinone 3-hydroxylase (NADH): STEHIDRAFT_108986.
9. 2-Polyprenyl-3-methyl-5-hydroxy-6-methoxy-1,4-benzoquinone => Ubiquinone. 2-Polyprenyl-3-methyl-5-hydroxy-6-methoxy-1,4-benzoquinone + S-Adenosyl-L-methionine <=> Ubiquinone + S-Adenosyl-L-homocysteine (R08781, EC 2.1.1.64). Catalysed by polyprenyldihydroxybenzoate methyltransferase / 3-demethylubiquinol 3-O-methyltransferase: STEHIDRAFT_168822.

De novo pyrimidine biosynthesis, glutamine (+ PRPP) => UMP (module M00051, complete in this genome)
1. L-Glutamine => Carbamoyl phosphate. 2 ATP + L-Glutamine + HCO3- + H2O <=> 2 ADP + Orthophosphate + L-Glutamate + Carbamoyl phosphate (R00575, EC 6.3.5.5). Catalysed by carbamoyl-phosphate synthase large subunit: STEHIDRAFT_100028; carbamoyl-phosphate synthase small subunit: STEHIDRAFT_63620; carbamoyl-phosphate synthase / aspartate carbamoyltransferase: STEHIDRAFT_169813.
2. Carbamoyl phosphate => N-Carbamoyl-L-aspartate. Carbamoyl phosphate + L-Aspartate <=> Orthophosphate + N-Carbamoyl-L-aspartate (R01397, EC 2.1.3.2). Catalysed by carbamoyl-phosphate synthase / aspartate carbamoyltransferase: STEHIDRAFT_169813.
3. N-Carbamoyl-L-aspartate => (S)-Dihydroorotate. (S)-Dihydroorotate + H2O <=> N-Carbamoyl-L-aspartate (R01993, EC 3.5.2.3). Catalysed by dihydroorotase: STEHIDRAFT_120638.
4. (S)-Dihydroorotate => Orotate. (S)-Dihydroorotate + Fumarate <=> Orotate + Succinate (R01867, EC 1.3.98.1). Catalysed by dihydroorotate dehydrogenase (fumarate): STEHIDRAFT_144014. Alternatively: (S)-Dihydroorotate + Quinone <=> Orotate + Hydroquinone (R01868, EC 1.3.5.2). Catalysed by dihydroorotate dehydrogenase: STEHIDRAFT_108772.
5. Orotate + 5-Phospho-alpha-D-ribose 1-diphosphate => Orotidine 5'-phosphate. Orotidine 5'-phosphate + Diphosphate <=> Orotate + 5-Phospho-alpha-D-ribose 1-diphosphate (R01870, EC 2.4.2.10). Catalysed by orotate phosphoribosyltransferase: STEHIDRAFT_103412.
6. Orotidine 5'-phosphate => UMP. Orotidine 5'-phosphate <=> UMP + CO2 (R00965, EC 4.1.1.23). Catalysed by orotidine-5'-phosphate decarboxylase: STEHIDRAFT_110082.

Adenine ribonucleotide biosynthesis, IMP => ADP,ATP (module M00049, complete in this genome)
1. IMP => N6-(1,2-Dicarboxyethyl)-AMP. GTP + IMP + L-Aspartate <=> GDP + Orthophosphate + N6-(1,2-Dicarboxyethyl)-AMP (R01135, EC 6.3.4.4). Catalysed by adenylosuccinate synthase: STEHIDRAFT_91943.
2. N6-(1,2-Dicarboxyethyl)-AMP => AMP. N6-(1,2-Dicarboxyethyl)-AMP <=> Fumarate + AMP (R01083, EC 4.3.2.2). Catalysed by adenylosuccinate lyase: STEHIDRAFT_116008.
3. AMP => ADP. ATP + AMP <=> 2 ADP (R00127, EC 2.7.4.3). Catalysed by adenylate kinase: STEHIDRAFT_102961; adenylate kinase: STEHIDRAFT_103472. Alternatively: Nucleoside triphosphate + AMP <=> NDP + ADP (R00333, EC 2.7.4.10). Catalysed by nucleoside-triphosphate--adenylate kinase: STEHIDRAFT_137644.
4. ADP => ATP. ATP + NDP <=> ADP + Nucleoside triphosphate (R00331, EC 2.7.4.6). Catalysed by nucleoside-diphosphate kinase: STEHIDRAFT_75254.

Pyrimidine ribonucleotide biosynthesis, UMP => UDP/UTP,CDP/CTP (module M00052, complete in this genome)
1. UMP <=> UDP. ATP + UMP <=> ADP + UDP (R00158, EC 2.7.4.14). Catalysed by UMP-CMP kinase: STEHIDRAFT_85028.
2. UDP <=> UTP. ATP + UDP <=> ADP + UTP (R00156, EC 2.7.4.6). Catalysed by nucleoside-diphosphate kinase: STEHIDRAFT_75254.
3. UTP => CTP. ATP + UTP + Ammonia <=> ADP + Orthophosphate + CTP (R00571, EC 6.3.4.2). Catalysed by CTP synthase: STEHIDRAFT_103463. Alternatively: ATP + UTP + L-Glutamine + H2O <=> ADP + Orthophosphate + CTP + L-Glutamate (R00573, EC 6.3.4.2). Catalysed by CTP synthase: STEHIDRAFT_103463.
4. CTP <=> CDP. ATP + CDP <=> ADP + CTP (R00570, EC 2.7.4.6). Catalysed by nucleoside-diphosphate kinase: STEHIDRAFT_75254.

Biotin biosynthesis, pimeloyl-ACP/CoA => biotin (module M00123, complete in this genome)
1. Pimeloyl-[acyl-carrier protein] => 8-Amino-7-oxononanoate. Pimeloyl-[acyl-carrier protein] + L-Alanine <=> 8-Amino-7-oxononanoate + Acyl-carrier protein + CO2 (R10124, EC 2.3.1.47). Catalysed by 8-amino-7-oxononanoate synthase: STEHIDRAFT_165591, STEHIDRAFT_49737, STEHIDRAFT_63415.
2. New starting compound: Pimeloyl-CoA => 8-Amino-7-oxononanoate. Pimeloyl-CoA + L-Alanine <=> 8-Amino-7-oxononanoate + CoA + CO2 (R03210, EC 2.3.1.47). Catalysed by 8-amino-7-oxononanoate synthase: STEHIDRAFT_165591, STEHIDRAFT_49737, STEHIDRAFT_63415.
3. 8-Amino-7-oxononanoate => 7,8-Diaminononanoate. S-Adenosyl-L-methionine + 8-Amino-7-oxononanoate <=> S-Adenosyl-4-methylthio-2-oxobutanoate + 7,8-Diaminononanoate (R03231, EC 2.6.1.62). Catalysed by bifunctional dethiobiotin synthetase / spermidine---8-amino-7-oxononanoate transaminase: STEHIDRAFT_128037.
4. 7,8-Diaminononanoate => Dethiobiotin. ATP + 7,8-Diaminononanoate + CO2 <=> ADP + Orthophosphate + Dethiobiotin (R03182, EC 6.3.3.3). Catalysed by bifunctional dethiobiotin synthetase / spermidine---8-amino-7-oxononanoate transaminase: STEHIDRAFT_128037.
5. Dethiobiotin => Biotin. Dethiobiotin + Sulfur donor + 2 S-Adenosyl-L-methionine + 2 e- + 2 H+ <=> Biotin + 2 L-Methionine + 2 5'-Deoxyadenosine (R01078, EC 2.8.1.6). Catalysed by biotin synthase: STEHIDRAFT_47719.

C1-unit interconversion, eukaryotes (module M00141, complete in this genome)
1. Tetrahydrofolate => 5,10-Methylenetetrahydrofolate. 5,10-Methylenetetrahydrofolate + Glycine + H2O <=> Tetrahydrofolate + L-Serine (R00945, EC 2.1.2.1). Catalysed by glycine hydroxymethyltransferase: STEHIDRAFT_171606.
2. 5,10-Methylenetetrahydrofolate <=> 5,10-Methenyltetrahydrofolate. 5,10-Methylenetetrahydrofolate + NADP+ <=> 5,10-Methenyltetrahydrofolate + NADPH (R01220, EC 1.5.1.5). Catalysed by methylenetetrahydrofolate dehydrogenase (NADP+) / methenyltetrahydrofolate cyclohydrolase / formyltetrahydrofolate synthetase: STEHIDRAFT_119085.
3. 5,10-Methenyltetrahydrofolate <=> 10-Formyltetrahydrofolate. 5,10-Methenyltetrahydrofolate + H2O <=> 10-Formyltetrahydrofolate + H+ (R01655, EC 3.5.4.9). Catalysed by methylenetetrahydrofolate dehydrogenase (NADP+) / methenyltetrahydrofolate cyclohydrolase / formyltetrahydrofolate synthetase: STEHIDRAFT_119085.
4. 10-Formyltetrahydrofolate => Tetrahydrofolate. Tetrahydrofolate + Formate + ATP <=> ADP + Orthophosphate + 10-Formyltetrahydrofolate (R00943, EC 6.3.4.3). Catalysed by methylenetetrahydrofolate dehydrogenase (NADP+) / methenyltetrahydrofolate cyclohydrolase / formyltetrahydrofolate synthetase: STEHIDRAFT_119085.

Heme biosynthesis, plants and bacteria, glutamate => heme (module M00121, partly present)
1. L-Glutamate => L-Glutamyl-tRNA(Glu). tRNA(Glu) + L-Glutamate + ATP <=> L-Glutamyl-tRNA(Glu) + Diphosphate + AMP (R05578, EC 6.1.1.17). Catalysed by glutamyl-tRNA synthetase: STEHIDRAFT_139960, STEHIDRAFT_145454, STEHIDRAFT_70520.
2. L-Glutamyl-tRNA(Glu) => (S)-4-Amino-5-oxopentanoate. Reaction R04109. No gene is listed for this step.
3. (S)-4-Amino-5-oxopentanoate => 5-Aminolevulinate. 5-Aminolevulinate <=> (S)-4-Amino-5-oxopentanoate (R02272, EC 5.4.3.8). Catalysed by glutamate-1-semialdehyde 2,1-aminomutase: STEHIDRAFT_100464.
4. 5-Aminolevulinate => Porphobilinogen. Reaction R00036 (STEHIDRAFT_118849), as in step 2 of module M00868.
5. Porphobilinogen => Hydroxymethylbilane. Reaction R00084 (STEHIDRAFT_157864, STEHIDRAFT_88841), as in step 3 of module M00868.
6. Hydroxymethylbilane => Uroporphyrinogen III. Reaction R03165 (STEHIDRAFT_142959), as in step 4 of module M00868.
7. Uroporphyrinogen III => Coproporphyrinogen III. Reaction R03197 (STEHIDRAFT_80910), as in step 5 of module M00868.
8. Coproporphyrinogen III => Protoporphyrinogen IX. Reaction R03220 (STEHIDRAFT_106206, STEHIDRAFT_80480), as in step 6 of module M00868.
9. Protoporphyrinogen IX => Protoporphyrin. Reaction R03222 (STEHIDRAFT_119684), as in step 7 of module M00868.
10. Protoporphyrin => Heme. Reaction R00310 (STEHIDRAFT_63762), as in step 8 of module M00868.

Riboflavin biosynthesis, fungi, GTP => riboflavin/FMN/FAD (module M00911, partly present)
1. GTP => 2,5-Diamino-6-(5-phospho-D-ribosylamino)pyrimidin-4(3H)-one. GTP + 4 H2O <=> Formate + 2,5-Diamino-6-(5-phospho-D-ribosylamino)pyrimidin-4(3H)-one + 2 Orthophosphate (R00425, EC 3.5.4.25). Catalysed by GTP cyclohydrolase II: STEHIDRAFT_95968.
2. 2,5-Diamino-6-(5-phospho-D-ribosylamino)pyrimidin-4(3H)-one => 2,5-Diamino-6-(5-phospho-D-ribitylamino)pyrimidin-4(3H)-one. 2,5-Diamino-6-(5-phospho-D-ribosylamino)pyrimidin-4(3H)-one + NADH + H+ <=> 2,5-Diamino-6-(5-phospho-D-ribitylamino)pyrimidin-4(3H)-one + NAD+ (R09375, EC 1.1.1.302). Catalysed by 2,5-diamino-6-(ribosylamino)-4(3H)-pyrimidinone 5'-phosphate reductase: STEHIDRAFT_48151. Alternatively: 2,5-Diamino-6-(5-phospho-D-ribosylamino)pyrimidin-4(3H)-one + NADPH + H+ <=> 2,5-Diamino-6-(5-phospho-D-ribitylamino)pyrimidin-4(3H)-one + NADP+ (R09376, EC 1.1.1.302). Catalysed by 2,5-diamino-6-(ribosylamino)-4(3H)-pyrimidinone 5'-phosphate reductase: STEHIDRAFT_48151.
3. 2,5-Diamino-6-(5-phospho-D-ribitylamino)pyrimidin-4(3H)-one => 5-Amino-6-(5'-phospho-D-ribitylamino)uracil. Reaction R09377. No gene is listed for this step.
4. 5-Amino-6-(5'-phospho-D-ribitylamino)uracil => 5-Amino-6-(1-D-ribitylamino)uracil. Reaction R07280. No gene is listed for this step.
5. New starting compound: D-Ribulose 5-phosphate => L-3,4-Dihydroxybutan-2-one 4-phosphate. D-Ribulose 5-phosphate <=> L-3,4-Dihydroxybutan-2-one 4-phosphate + Formate (R07281, EC 4.1.99.12). Catalysed by 3,4-dihydroxy 2-butanone 4-phosphate synthase: STEHIDRAFT_78886.
6. 5-Amino-6-(1-D-ribitylamino)uracil + L-3,4-Dihydroxybutan-2-one 4-phosphate => 6,7-Dimethyl-8-(D-ribityl)lumazine. 5-Amino-6-(1-D-ribitylamino)uracil + L-3,4-Dihydroxybutan-2-one 4-phosphate <=> 6,7-Dimethyl-8-(D-ribityl)lumazine + 2 H2O + Orthophosphate (R04457, EC 2.5.1.78). Catalysed by 6,7-dimethyl-8-ribityllumazine synthase: STEHIDRAFT_166133.
7. 6,7-Dimethyl-8-(D-ribityl)lumazine => Riboflavin. 2 6,7-Dimethyl-8-(D-ribityl)lumazine <=> Riboflavin + 5-Amino-6-(1-D-ribitylamino)uracil (R00066, EC 2.5.1.9). Catalysed by riboflavin synthase: STEHIDRAFT_123986.
8. Riboflavin => FMN. ATP + Riboflavin <=> ADP + FMN (R00549, EC 2.7.1.26). Catalysed by riboflavin kinase: STEHIDRAFT_95194.
9. FMN => FAD. ATP + FMN <=> Diphosphate + FAD (R00161, EC 2.7.7.2). Catalysed by FAD synthetase: STEHIDRAFT_121097.

Tetrahydrofolate biosynthesis, GTP => THF (module M00126, partly present)
1. GTP => Formamidopyrimidine nucleoside triphosphate. GTP + H2O <=> Formamidopyrimidine nucleoside triphosphate (R00428, EC 3.5.4.16). Catalysed by GTP cyclohydrolase IA: STEHIDRAFT_132098.
2. Formamidopyrimidine nucleoside triphosphate => 2,5-Diaminopyrimidine nucleoside triphosphate. Formamidopyrimidine nucleoside triphosphate + H2O <=> 2,5-Diaminopyrimidine nucleoside triphosphate + Formate (R05046, EC 3.5.4.16). Catalysed by GTP cyclohydrolase IA: STEHIDRAFT_132098.
3. 2,5-Diaminopyrimidine nucleoside triphosphate <=> 2,5-Diamino-6-(5'-triphosphoryl-3',4'-trihydroxy-2'-oxopentyl)-amino-4-oxopyrimidine (R05048, EC 3.5.4.16). Catalysed by GTP cyclohydrolase IA: STEHIDRAFT_132098.
4. 2,5-Diamino-6-(5'-triphosphoryl-3',4'-trihydroxy-2'-oxopentyl)-amino-4-oxopyrimidine => 7,8-Dihydroneopterin 3'-triphosphate. 7,8-Dihydroneopterin 3'-triphosphate + H2O <=> 2,5-Diamino-6-(5'-triphosphoryl-3',4'-trihydroxy-2'-oxopentyl)-amino-4-oxopyrimidine (R04639, EC 3.5.4.16). Catalysed by GTP cyclohydrolase IA: STEHIDRAFT_132098.
5. 7,8-Dihydroneopterin 3'-triphosphate => Dihydroneopterin phosphate. Reaction R04638. No gene is listed for this step.
6. Dihydroneopterin phosphate => 7,8-Dihydroneopterin. Reaction R04621. No gene is listed for this step.
* Alternative to steps 5-6: 7,8-Dihydroneopterin 3'-triphosphate => 7,8-Dihydroneopterin. 7,8-Dihydroneopterin 3'-triphosphate + 3 H2O <=> 7,8-Dihydroneopterin + 3 Orthophosphate (R04620, EC 3.1.3.1). Catalysed by alkaline phosphatase D: STEHIDRAFT_141808, STEHIDRAFT_50834.
7. 7,8-Dihydroneopterin => 6-(Hydroxymethyl)-7,8-dihydropterin. 7,8-Dihydroneopterin <=> Glycolaldehyde + 6-(Hydroxymethyl)-7,8-dihydropterin (R03504, EC 4.1.2.25). Catalysed by dihydroneopterin aldolase / 2-amino-4-hydroxy-6-hydroxymethyldihydropteridine diphosphokinase / dihydropteroate synthase: STEHIDRAFT_96629.
8. 6-(Hydroxymethyl)-7,8-dihydropterin => 6-Hydroxymethyl-7,8-dihydropterin diphosphate. ATP + 6-(Hydroxymethyl)-7,8-dihydropterin <=> AMP + 6-Hydroxymethyl-7,8-dihydropterin diphosphate (R03503, EC 2.7.6.3). Catalysed by dihydroneopterin aldolase / 2-amino-4-hydroxy-6-hydroxymethyldihydropteridine diphosphokinase / dihydropteroate synthase: STEHIDRAFT_96629.
9. From the product of step 7: 6-(Hydroxymethyl)-7,8-dihydropterin => Dihydropteroate. 6-(Hydroxymethyl)-7,8-dihydropterin + 4-Aminobenzoate <=> Dihydropteroate + H2O (R03066, EC 2.5.1.15). Catalysed by dihydroneopterin aldolase / 2-amino-4-hydroxy-6-hydroxymethyldihydropteridine diphosphokinase / dihydropteroate synthase: STEHIDRAFT_96629.
10. From the product of step 8: 6-Hydroxymethyl-7,8-dihydropterin diphosphate => Dihydropteroate. 6-Hydroxymethyl-7,8-dihydropterin diphosphate + 4-Aminobenzoate <=> Diphosphate + Dihydropteroate (R03067, EC 2.5.1.15). Catalysed by dihydroneopterin aldolase / 2-amino-4-hydroxy-6-hydroxymethyldihydropteridine diphosphokinase / dihydropteroate synthase: STEHIDRAFT_96629.
11. Dihydropteroate => Dihydrofolate. ATP + Dihydropteroate + L-Glutamate <=> ADP + Orthophosphate + Dihydrofolate (R02237, EC 6.3.2.12, 6.3.2.17). Catalysed by folylpolyglutamate synthase: STEHIDRAFT_54139; dihydrofolate synthase: STEHIDRAFT_152355, STEHIDRAFT_98452.
12. Dihydrofolate <=> Tetrahydrofolate. Tetrahydrofolate + NAD+ <=> Dihydrofolate + NADH + H+ (R00936, EC 1.5.1.3). Catalysed by dihydrofolate reductase: STEHIDRAFT_87351. Alternatively: Tetrahydrofolate + NADP+ <=> Dihydrofolate + NADPH + H+ (R00939, EC 1.5.1.3). Catalysed by dihydrofolate reductase: STEHIDRAFT_87351.

Siroheme biosynthesis, glutamyl-tRNA => siroheme (module M00846, partly present)
1. L-Glutamyl-tRNA(Glu) => (S)-4-Amino-5-oxopentanoate. Reaction R04109. No gene is listed for this step.
2. (S)-4-Amino-5-oxopentanoate => 5-Aminolevulinate. Reaction R02272 (STEHIDRAFT_100464), as in step 3 of module M00121.
3. 5-Aminolevulinate => Porphobilinogen. Reaction R00036 (STEHIDRAFT_118849), as in step 2 of module M00868.
4. Porphobilinogen => Hydroxymethylbilane. Reaction R00084 (STEHIDRAFT_157864, STEHIDRAFT_88841), as in step 3 of module M00868.
5. Hydroxymethylbilane => Uroporphyrinogen III. Reaction R03165 (STEHIDRAFT_142959), as in step 4 of module M00868.
6. Uroporphyrinogen III => Precorrin 2. 2 S-Adenosyl-L-methionine + Uroporphyrinogen III <=> 2 S-Adenosyl-L-homocysteine + Precorrin 2 (R03194, EC 2.1.1.107). Catalysed by uroporphyrin-III C-methyltransferase: STEHIDRAFT_90213.
7. Precorrin 2 => Sirohydrochlorin. Precorrin 2 + NAD+ <=> Sirohydrochlorin + NADH + H+ (R03947, EC 1.3.1.76). Catalysed by precorrin-2 dehydrogenase / sirohydrochlorin ferrochelatase: STEHIDRAFT_134062.
8. Sirohydrochlorin => Siroheme. Siroheme + 2 H+ <=> Fe2+ + Sirohydrochlorin (R02864, EC 4.99.1.4). Catalysed by precorrin-2 dehydrogenase / sirohydrochlorin ferrochelatase: STEHIDRAFT_134062.

Heme biosynthesis, bacteria, glutamyl-tRNA => coproporphyrin III => heme (module M00926, partly present)
1. L-Glutamyl-tRNA(Glu) => (S)-4-Amino-5-oxopentanoate. Reaction R04109. No gene is listed for this step.
2. (S)-4-Amino-5-oxopentanoate => 5-Aminolevulinate. Reaction R02272 (STEHIDRAFT_100464), as in step 3 of module M00121.
3. 5-Aminolevulinate => Porphobilinogen. Reaction R00036 (STEHIDRAFT_118849), as in step 2 of module M00868.
4. Porphobilinogen => Hydroxymethylbilane. Reaction R00084 (STEHIDRAFT_157864, STEHIDRAFT_88841), as in step 3 of module M00868.
